# Metabolic pathways - Klebsiella pneumoniae subsp. pneumoniae KPNIH10 (part 6 of 11)
KEGG pathway kpc01100
Organism: Klebsiella pneumoniae subsp. pneumoniae KPNIH10 (Prokaryotes > Bacteria > Enterobacteria > Klebsiella)
The steps and any description are KEGG's general ones. This genome's genes are matched to them by orthology.

Assimilatory nitrate reduction, nitrate => ammonia (module M00531, complete in this genome)
2. Nitrite <=> Ammonia. Ammonia + 3 NAD+ + 2 H2O <=> Nitrite + 3 NADH + 3 H+ (R00787, EC 1.7.1.15, 1.7.1.4). Catalysed by nitrite reductase [NAD(P)H]: KPNIH10_15835; nitrite reductase (NADH) large subunit: KPNIH10_24410; nitrite reductase (NADH) small subunit: nirD (KPNIH10_24415). Alternatively: Ammonia + 3 NADP+ + 2 H2O <=> Nitrite + 3 NADPH + 3 H+ (R00789, EC 1.7.1.4). Catalysed by nitrite reductase [NAD(P)H]: KPNIH10_15835.

Phosphatidylethanolamine (PE) biosynthesis, PA => PS => PE (module M00093, complete in this genome)
1. Phosphatidate <=> CDP-diacylglycerol. CTP + Phosphatidate <=> Diphosphate + CDP-diacylglycerol (R01799, EC 2.7.7.41). Catalysed by phosphatidate cytidylyltransferase: cdsA (KPNIH10_04590).
2. CDP-diacylglycerol <=> Phosphatidylserine. CDP-diacylglycerol + L-Serine <=> CMP + Phosphatidylserine (R01800, EC 2.7.8.8). Catalysed by CDP-diacylglycerol---serine O-phosphatidyltransferase: pssA (KPNIH10_19705).
3. Phosphatidylserine <=> Phosphatidylethanolamine. Phosphatidylserine <=> Phosphatidylethanolamine + CO2 (R02055, EC 4.1.1.65). Catalysed by phosphatidylserine decarboxylase: psd (KPNIH10_02090).

Arginine biosynthesis, ornithine => arginine (module M00844, complete in this genome)
1. Carbamoyl phosphate + L-Ornithine <=> L-Citrulline. Carbamoyl phosphate + L-Ornithine <=> Orthophosphate + L-Citrulline (R01398, EC 2.1.3.3). Catalysed by ornithine carbamoyltransferase: KPNIH10_02615.
2. L-Citrulline + L-Aspartate <=> N-(L-Arginino)succinate. ATP + L-Citrulline + L-Aspartate <=> AMP + Diphosphate + N-(L-Arginino)succinate (R01954, EC 6.3.4.5). Catalysed by argininosuccinate synthase: KPNIH10_23485.
3. N-(L-Arginino)succinate <=> L-Arginine + Fumarate. N-(L-Arginino)succinate <=> Fumarate + L-Arginine (R01086, EC 4.3.2.1). Catalysed by argininosuccinate lyase: KPNIH10_00520.

Cysteine biosynthesis, serine => cysteine (module M00021, complete in this genome)
1. L-Serine <=> O-Acetyl-L-serine. L-Serine + Acetyl-CoA <=> O-Acetyl-L-serine + CoA (R00586, EC 2.3.1.30). Catalysed by serine O-acetyltransferase: cysE (KPNIH10_25440).
2. O-Acetyl-L-serine + Hydrogen sulfide <=> L-Cysteine. O-Acetyl-L-serine + Hydrogen sulfide <=> L-Cysteine + Acetate (R00897, EC 2.5.1.47). Catalysed by cysteine synthase: KPNIH10_05765, KPNIH10_18690.

C10-C20 isoprenoid biosynthesis, bacteria (module M00364, complete in this genome)
1. Dimethylallyl diphosphate + Isopentenyl diphosphate <=> Geranyl diphosphate. Dimethylallyl diphosphate + Isopentenyl diphosphate <=> Diphosphate + Geranyl diphosphate (R01658, EC 2.5.1.1). Catalysed by farnesyl diphosphate synthase: KPNIH10_05580.
2. Geranyl diphosphate + Isopentenyl diphosphate <=> trans,trans-Farnesyl diphosphate. Geranyl diphosphate + Isopentenyl diphosphate <=> Diphosphate + trans,trans-Farnesyl diphosphate (R02003, EC 2.5.1.10). Catalysed by farnesyl diphosphate synthase: KPNIH10_05580.
3. trans,trans-Farnesyl diphosphate + Isopentenyl diphosphate <=> Geranylgeranyl diphosphate. Reaction R02061. No gene is listed for this step.

Glutathione biosynthesis, glutamate => glutathione (module M00118, complete in this genome)
1. L-Glutamate <=> gamma-L-Glutamyl-L-cysteine. ATP + L-Glutamate + L-Cysteine <=> ADP + Orthophosphate + gamma-L-Glutamyl-L-cysteine (R00894, EC 6.3.2.2). Catalysed by glutamate---cysteine ligase: KPNIH10_20390; glutamate---cysteine ligase / carboxylate-amine ligase: KPNIH10_06995.
2. gamma-L-Glutamyl-L-cysteine <=> Glutathione. ATP + gamma-L-Glutamyl-L-cysteine + Glycine <=> ADP + Orthophosphate + Glutathione (R00497, EC 6.3.2.3). Catalysed by glutathione synthase: KPNIH10_22160.

Phosphate acetyltransferase-acetate kinase pathway, acetyl-CoA => acetate (module M00579, complete in this genome)
1. Acetyl-CoA <=> Acetyl phosphate. Acetyl-CoA + Orthophosphate <=> CoA + Acetyl phosphate (R00230, EC 2.3.1.8). Catalysed by phosphotransacetylase: KPNIH10_18850; phosphate acetyltransferase: KPNIH10_18325.
2. Acetyl phosphate <=> Acetate. ATP + Acetate <=> ADP + Acetyl phosphate (R00315, EC 2.7.2.1). Catalysed by acetate kinase: KPNIH10_18320.

Glycogen degradation, glycogen => glucose-6P (module M00855, complete in this genome)
1. Starch <=> D-Glucose 1-phosphate. Starch + Orthophosphate <=> Amylose + D-Glucose 1-phosphate (R02111, EC 2.4.1.1). Catalysed by glycogen phosphorylase: KPNIH10_24590, KPNIH10_24630; 4-alpha-glucanotransferase: malQ (KPNIH10_24585); pullulanase: KPNIH10_04450; glycogen debranching enzyme: KPNIH10_24645.
2. D-Glucose 1-phosphate <=> D-Glucose 6-phosphate (R08639, EC 5.4.2.2). Catalysed by phosphoglucomutase: KPNIH10_07730.

UDP-ManNAcA biosynthesis, UDP-GlcNAc => UDP-ManNAcA (module M01014, complete in this genome)
1. UDP-N-acetyl-alpha-D-glucosamine <=> UDP-N-acetyl-D-mannosamine (R00420, EC 5.1.3.14). Catalysed by UDP-N-acetylglucosamine 2-epimerase (non-hydrolysing): KPNIH10_00710.
2. UDP-N-acetyl-D-mannosamine <=> UDP-N-acetyl-D-mannosaminouronate. UDP-N-acetyl-D-mannosamine + 2 NAD+ + H2O <=> UDP-N-acetyl-D-mannosaminouronate + 2 NADH + 2 H+ (R03317, EC 1.1.1.336). Catalysed by UDP-N-acetyl-D-mannosaminuronic acid dehydrogenase: wecC (KPNIH10_00715).

Cobalamin biosynthesis, anaerobic, uroporphyrinogen III => sirohydrochlorin => cobyrinate a,c-diamide (module M00924, partly present)
1. Uroporphyrinogen III <=> Precorrin 2. Reaction R03194 (KPNIH10_20870, cysG, KPNIH10_00795), as in step 6 of module M00846.
2. Precorrin 2 <=> Sirohydrochlorin. Reaction R03947 (KPNIH10_20870, cysG), as in step 7 of module M00846.
3. Sirohydrochlorin <=> Cobalt-sirohydrochlorin. Sirohydrochlorin + Cobalt ion <=> Cobalt-sirohydrochlorin + 2 H+ (R05807, EC 4.99.1.3). Catalysed by sirohydrochlorin cobaltochelatase: KPNIH10_21185.
4. Cobalt-sirohydrochlorin <=> Cobalt-factor III. Cobalt-sirohydrochlorin + S-Adenosyl-L-methionine <=> Cobalt-factor III + S-Adenosyl-L-homocysteine (R05808, EC 2.1.1.151). Catalysed by precorrin-2/cobalt-factor-2 C20-methyltransferase: KPNIH10_21180.
5. Cobalt-factor III <=> Cobalt-precorrin 4. S-Adenosyl-L-methionine + Cobalt-factor III + Reduced acceptor <=> S-Adenosyl-L-homocysteine + Cobalt-precorrin 4 + Acceptor (R11580, EC 2.1.1.272). Catalysed by precorrin-3B C17-methyltransferase / cobalt-factor III methyltransferase: cbiH (KPNIH10_21195).
6. Cobalt-precorrin 4 <=> Cobalt-precorrin 5A. Cobalt-precorrin 4 + S-Adenosyl-L-methionine <=> Cobalt-precorrin 5A + S-Adenosyl-L-homocysteine (R05810, EC 2.1.1.271). Catalysed by precorrin-4/cobalt-precorrin-4 C11-methyltransferase: cbiF (KPNIH10_21205).
7. Cobalt-precorrin 5A <=> Cobalt-precorrin 5B. Cobalt-precorrin 5A + H2O <=> Cobalt-precorrin 5B + Acetaldehyde (R07772, EC 3.7.1.12). Catalysed by cobalt-precorrin 5A hydrolase: KPNIH10_21200.
8. Cobalt-precorrin 5B <=> Cobalt-precorrin 6. Cobalt-precorrin 5B + S-Adenosyl-L-methionine <=> Cobalt-precorrin 6 + S-Adenosyl-L-homocysteine (R07773, EC 2.1.1.195). Catalysed by cobalt-precorrin-5B (C1)-methyltransferase: cbiD (KPNIH10_21220).
9. Cobalt-precorrin 6 <=> Cobalt-dihydro-precorrin 6. Cobalt-precorrin 6 + NADH + H+ <=> Cobalt-dihydro-precorrin 6 + NAD+ (R05812, EC 1.3.1.106). Catalysed by precorrin-6A/cobalt-precorrin-6A reductase: KPNIH10_21190.
10. Cobalt-dihydro-precorrin 6 <=> Cobalt-precorrin 7. Cobalt-dihydro-precorrin 6 + S-Adenosyl-L-methionine <=> Cobalt-precorrin 7 + S-Adenosyl-L-homocysteine + CO2 (R07774, EC 2.1.1.196). Catalysed by cobalt-precorrin-6B (C15)-methyltransferase: KPNIH10_21210.
11. Cobalt-precorrin 7 <=> Cobalt-precorrin 8. Cobalt-precorrin 7 + S-Adenosyl-L-methionine <=> Cobalt-precorrin 8 + S-Adenosyl-L-homocysteine (R07775, EC 2.1.1.289). Catalysed by cobalt-precorrin-7 (C5)-methyltransferase: KPNIH10_21215.
12. Cobalt-precorrin 8 <=> Cobyrinate (R05814, EC 5.4.99.60). Catalysed by precorrin-8X/cobalt-precorrin-8 methylmutase: cbiC (KPNIH10_21225).
13. Cobyrinate <=> Cob(II)yrinate a,c diamide. Cobyrinate + 2 L-Glutamine + 2 ATP + 2 H2O <=> Cob(II)yrinate a,c diamide + 2 L-Glutamate + 2 ADP + 2 Orthophosphate (R05815, EC 6.3.5.11). Catalysed by cobyrinic acid a,c-diamide synthase: KPNIH10_21235.

Reductive citrate cycle (Arnon-Buchanan cycle) (module M00173, partly present)
1. Acetyl-CoA <=> Pyruvate. Reaction R01196 (KPNIH10_11790), as in the alternative to steps 1-3 of module M00307. Alternatively: Reaction R10866 (KPNIH10_11790), as in the alternative to steps 1-3 of module M00307.
2. Pyruvate <=> Phosphoenolpyruvate. ATP + Pyruvate + H2O <=> AMP + Phosphoenolpyruvate + Orthophosphate (R00199, EC 2.7.9.2). Catalysed by pyruvate, water dikinase: KPNIH10_15530.
3. Phosphoenolpyruvate <=> Oxaloacetate. Orthophosphate + Oxaloacetate <=> H2O + Phosphoenolpyruvate + CO2 (R00345, EC 4.1.1.31). Catalysed by phosphoenolpyruvate carboxylase: KPNIH10_00500.
4. Oxaloacetate <=> (S)-Malate. Reaction R00342 (KPNIH10_23760), as in step 10 of module M00009.
5. (S)-Malate <=> Fumarate. Reaction R01082 (KPNIH10_15375, KPNIH10_12105, KPNIH10_12255, fumC), as in step 9 of module M00009.
6. Fumarate <=> Succinate. Reaction R02164 (sdhA, sdhB, sdhC, sdhD, KPNIH10_02070, KPNIH10_02065, KPNIH10_02060, KPNIH10_02055), as in step 8 of module M00009. Alternatively: Succinate + NAD+ <=> Fumarate + NADH + H+ (R00402, EC 1.3.1.6). Catalysed by fumarate reductase (NADH): KPNIH10_12265.
7. Succinate <=> Succinyl-CoA. Reaction R00405 (KPNIH10_07865, sucC), as in step 7 of module M00009.
8. Succinyl-CoA <=> 2-Oxoglutarate. Reaction R01197. No gene is listed for this step.
9. 2-Oxoglutarate <=> Isocitrate. Reaction R00267 (KPNIH10_10065), as in step 3 of module M00009.
10. Isocitrate <=> cis-Aconitate. Reaction R01900 (KPNIH10_10790, KPNIH10_04245), as in step 2 of module M00009.
11. cis-Aconitate <=> Citrate. Reaction R01325 (KPNIH10_10790, KPNIH10_04245), as in step 2 of module M00009.
12. Citrate <=> (3S)-Citryl-CoA. Reaction R01322. No gene is listed for this step.
13. (3S)-Citryl-CoA <=> Oxaloacetate + Acetyl-CoA. Reaction R00354. No gene is listed for this step.

Reductive pentose phosphate cycle (Calvin cycle) (module M00165, partly present)
1. CO2 + D-Ribulose 1,5-bisphosphate <=> 3-Phospho-D-glycerate. Reaction R00024. No gene is listed for this step.
2. 3-Phospho-D-glycerate <=> 3-Phospho-D-glyceroyl phosphate. Reaction R01512 (KPNIH10_22020), as in step 7 of module M00001.
3. 3-Phospho-D-glyceroyl phosphate <=> D-Glyceraldehyde 3-phosphate. Reaction R01061 (KPNIH10_10335, KPNIH10_12035, KPNIH10_13185), as in step 6 of module M00001.
4. D-Glyceraldehyde 3-phosphate <=> Glycerone phosphate. Reaction R01015 (KPNIH10_25710), as in step 5 of module M00001.
5. D-Glyceraldehyde 3-phosphate + Glycerone phosphate <=> D-Fructose 1,6-bisphosphate. Reaction R01068 (KPNIH10_00250, KPNIH10_05455, KPNIH10_22015, KPNIH10_17630), as in step 4 of module M00001.
6. D-Fructose 1,6-bisphosphate <=> D-Fructose 6-phosphate. Reaction R00762 (KPNIH10_25690, KPNIH10_02425), as in step 8 of module M00003.
7. D-Fructose 6-phosphate + D-Glyceraldehyde 3-phosphate <=> D-Erythrose 4-phosphate + D-Xylulose 5-phosphate. Reaction R01067 (KPNIH10_07155, KPNIH10_07160, KPNIH10_08305, KPNIH10_08310, KPNIH10_18885, KPNIH10_22030), as in step 8 of module M00004.
8. D-Erythrose 4-phosphate + Glycerone phosphate <=> Sedoheptulose 1,7-bisphosphate. Sedoheptulose 1,7-bisphosphate <=> Glycerone phosphate + D-Erythrose 4-phosphate (R01829, EC 4.1.2.13). Catalysed by fructose-bisphosphate aldolase, class II: KPNIH10_00250, KPNIH10_05455, KPNIH10_22015; fructose-bisphosphate aldolase, class I: KPNIH10_17630.
9. From the product of step 7: D-Erythrose 4-phosphate + D-Fructose 6-phosphate <=> Sedoheptulose 7-phosphate + D-Glyceraldehyde 3-phosphate. Reaction R08575 (KPNIH10_03655, KPNIH10_18880), as in step 7 of module M00004.
10. From the product of step 8: Sedoheptulose 1,7-bisphosphate <=> Sedoheptulose 7-phosphate. Reaction R01845. No gene is listed for this step.
11. Sedoheptulose 7-phosphate + D-Glyceraldehyde 3-phosphate <=> D-Ribose 5-phosphate + D-Xylulose 5-phosphate. Reaction R01641 (KPNIH10_07155, KPNIH10_07160, KPNIH10_08305, KPNIH10_08310, KPNIH10_18885, KPNIH10_22030), as in step 6 of module M00004.
12. D-Ribose 5-phosphate <=> D-Ribulose 5-phosphate. Reaction R01056 (KPNIH10_21990), as in step 5 of module M00004.
13. From the product of step 11: D-Xylulose 5-phosphate <=> D-Ribulose 5-phosphate. Reaction R01529 (KPNIH10_24435), as in step 4 of module M00004.
14. D-Ribulose 5-phosphate <=> D-Ribulose 1,5-bisphosphate. ATP + D-Ribulose 5-phosphate <=> ADP + D-Ribulose 1,5-bisphosphate (R01523, EC 2.7.1.19). Catalysed by phosphoribulokinase: KPNIH10_24355.

Cobalamin biosynthesis, aerobic, uroporphyrinogen III => precorrin 2 => cobyrinate a,c-diamide (module M00925, partly present)
1. Uroporphyrinogen III <=> Precorrin 2. Reaction R03194 (KPNIH10_20870, cysG, KPNIH10_00795), as in step 6 of module M00846.
2. Precorrin 2 <=> Precorrin 3A. S-Adenosyl-L-methionine + Precorrin 2 <=> S-Adenosyl-L-homocysteine + Precorrin 3A + H+ (R03948, EC 2.1.1.130). Catalysed by precorrin-2/cobalt-factor-2 C20-methyltransferase: KPNIH10_21180.
3. Precorrin 3A <=> Precorrin 3B. Reaction R05217. No gene is listed for this step.
4. Precorrin 3B <=> Precorrin 4. S-Adenosyl-L-methionine + Precorrin 3B <=> S-Adenosyl-L-homocysteine + Precorrin 4 (R05180, EC 2.1.1.131). Catalysed by precorrin-3B C17-methyltransferase / cobalt-factor III methyltransferase: cbiH.
5. Precorrin 4 <=> Precorrin 5. S-Adenosyl-L-methionine + Precorrin 4 <=> S-Adenosyl-L-homocysteine + Precorrin 5 (R05181, EC 2.1.1.133). Catalysed by precorrin-4/cobalt-precorrin-4 C11-methyltransferase: cbiF.
6. Precorrin 5 <=> Precorrin 6X. Reaction R05219. No gene is listed for this step.
7. Precorrin 6X <=> Precorrin 6Y. Precorrin 6Y + NADP+ <=> Precorrin 6X + NADPH + H+ (R05150, EC 1.3.1.54). Catalysed by precorrin-6A/cobalt-precorrin-6A reductase: KPNIH10_21190.
8. Precorrin 6Y <=> Precorrin 8X. Reaction R05149. No gene is listed for this step.
9. Precorrin 8X <=> Hydrogenobyrinate (R05177, EC 5.4.99.61). Catalysed by precorrin-8X/cobalt-precorrin-8 methylmutase: cbiC.
10. Hydrogenobyrinate <=> Hydrogenobyrinate a,c diamide. Hydrogenobyrinate + 2 L-Glutamine + 2 ATP + 2 H2O <=> Hydrogenobyrinate a,c diamide + 2 Orthophosphate + 2 L-Glutamate + 2 ADP (R05224, EC 6.3.5.9). Catalysed by cobyrinic acid a,c-diamide synthase: KPNIH10_21235.
11. Hydrogenobyrinate a,c diamide <=> Cob(II)yrinate a,c diamide. Reaction R05227. No gene is listed for this step.

Formaldehyde assimilation, serine pathway (module M00346, partly present)
1. Glycine <=> L-Serine. 5,10-Methylenetetrahydrofolate + Glycine + H2O <=> Tetrahydrofolate + L-Serine (R00945, EC 2.1.2.1). Catalysed by glycine hydroxymethyltransferase: KPNIH10_19540.
2. L-Serine <=> Hydroxypyruvate. Reaction R00588. No gene is listed for this step.
3. Hydroxypyruvate <=> D-Glycerate. D-Glycerate + NAD+ <=> Hydroxypyruvate + NADH + H+ (R01388, EC 1.1.1.81). Catalysed by glyoxylate/hydroxypyruvate/2-ketogluconate reductase: KPNIH10_25245; glyoxylate/hydroxypyruvate reductase: ghrA (KPNIH10_09665), KPNIH10_20180.
4. D-Glycerate <=> 2-Phospho-D-glycerate. D-Glycerate + ATP <=> 2-Phospho-D-glycerate + ADP (R08572, EC 2.7.1.165). Catalysed by glycerate 2-kinase: KPNIH10_13080, KPNIH10_20940, KPNIH10_23260; glycerate 2-kinase: KPNIH10_10690.
5. 2-Phospho-D-glycerate <=> Phosphoenolpyruvate. Reaction R00658 (eno), as in step 9 of module M00001.
6. Phosphoenolpyruvate <=> Oxaloacetate. Reaction R00345 (KPNIH10_00500), as in step 3 of module M00173.
7. Oxaloacetate <=> (S)-Malate. Reaction R00342 (KPNIH10_23760), as in step 10 of module M00009.
8. (S)-Malate <=> L-Malyl-CoA. Reaction R01256. No gene is listed for this step.
9. L-Malyl-CoA <=> Glyoxylate. Reaction R00473. No gene is listed for this step.
10. Glyoxylate <=> Glycine. Reaction R00588. No gene is listed for this step.

Xylene degradation, xylene => methylbenzoate (module M00537, partly present)
1. p-Xylene <=> 4-Methylbenzyl alcohol. Reaction R05288. No gene is listed for this step.
2. 4-Methylbenzyl alcohol <=> p-Tolualdehyde. 4-Methylbenzyl alcohol + NAD+ <=> p-Tolualdehyde + NADH + H+ (R05282, EC 1.1.1.90). Catalysed by aryl-alcohol dehydrogenase: KPNIH10_14440.
3. p-Tolualdehyde <=> Toluate. p-Tolualdehyde + NADP+ + H2O <=> Toluate + NADPH + H+ (R05289, EC 1.2.1.28). Catalysed by benzaldehyde dehydrogenase (NAD): KPNIH10_14285.
4. New starting compound: o-Xylene <=> 2-Methylbenzyl alcohol. Reaction R05442. No gene is listed for this step.
5. 2-Methylbenzyl alcohol <=> 2-Methylbenzaldehyde. 2-Methylbenzyl alcohol + NAD+ <=> 2-Methylbenzaldehyde + NADH + H+ (R05348, EC 1.1.1.90). Catalysed by aryl-alcohol dehydrogenase: KPNIH10_14440.
6. 2-Methylbenzaldehyde <=> o-Toluate. 2-Methylbenzaldehyde + NADP+ + H2O <=> o-Toluate + NADPH + H+ (R05663, EC 1.2.1.28). Catalysed by benzaldehyde dehydrogenase (NAD): KPNIH10_14285.
7. New starting compound: m-Xylene <=> 3-Methylbenzyl alcohol. Reaction R05443. No gene is listed for this step.
8. 3-Methylbenzyl alcohol <=> 3-Methylbenzaldehyde. 3-Methylbenzyl alcohol + NAD+ <=> 3-Methylbenzaldehyde + NADH + H+ (R05347, EC 1.1.1.90). Catalysed by aryl-alcohol dehydrogenase: KPNIH10_14440.
9. 3-Methylbenzaldehyde <=> m-Methylbenzoate. 3-Methylbenzaldehyde + NADP+ + H2O <=> m-Methylbenzoate + NADPH + H+ (R05664, EC 1.2.1.28). Catalysed by benzaldehyde dehydrogenase (NAD): KPNIH10_14285.

Lysine degradation, bacteria, L-lysine => D-lysine => succinate (module M00960, partly present)
1. L-Lysine <=> D-Lysine (R00460, EC 5.1.1.10). Catalysed by amino-acid racemase: KPNIH10_21515.
2. D-Lysine <=> 6-Amino-2-oxohexanoate. Reaction R13034. No gene is listed for this step.
3. 6-Amino-2-oxohexanoate <=> Delta1-Piperideine-2-carboxylate. 6-Amino-2-oxohexanoate <=> Delta1-Piperideine-2-carboxylate + H2O (R04175). Non-enzymatic.
4. Delta1-Piperideine-2-carboxylate <=> L-Pipecolate. L-Pipecolate + NADP+ <=> Delta1-Piperideine-2-carboxylate + NADPH + H+ (R02203, EC 1.5.1.21). Catalysed by delta1-piperideine-2-carboxylate reductase: KPNIH10_03270.
5. L-Pipecolate <=> (S)-2,3,4,5-Tetrahydropyridine-2-carboxylate. Reaction R08414. No gene is listed for this step.
6. (S)-2,3,4,5-Tetrahydropyridine-2-carboxylate <=> L-2-Aminoadipate 6-semialdehyde. Reaction R02317. No gene is listed for this step.
7. L-2-Aminoadipate 6-semialdehyde <=> L-2-Aminoadipate. Reaction R13037. No gene is listed for this step.
8. L-2-Aminoadipate <=> 2-Oxoadipate. L-2-Aminoadipate + 2-Oxoglutarate <=> 2-Oxoadipate + L-Glutamate (R01939, EC 2.6.1.39). Catalysed by 2-aminoadipate transaminase: KPNIH10_22630.
9. 2-Oxoadipate <=> (R)-2-Hydroxyglutarate. 2-Oxoadipate + Oxygen <=> (R)-2-Hydroxyglutarate + CO2 (R13011, EC 1.13.11.93). Catalysed by 2-oxoadipate dioxygenase/decarboxylase: KPNIH10_14450.
10. (R)-2-Hydroxyglutarate <=> 2-Oxoglutarate (R13036, EC 1.1.-.-). Catalysed by (R)-2-hydroxyglutarate dehydrogenase: KPNIH10_15520.
11. 2-Oxoglutarate <=> Succinate. Reaction R12216 (KPNIH10_04945), as in step 6 of module M00956.

Methylcitrate cycle (module M00982, partly present)
1. Oxaloacetate + Propanoyl-CoA <=> 2-Methylcitrate. Reaction R00931. No gene is listed for this step.
2. 2-Methylcitrate <=> 2-Methyl-trans-aconitate. Reaction R11263. No gene is listed for this step.
3. 2-Methyl-trans-aconitate <=> (Z)-But-2-ene-1,2,3-tricarboxylate. Reaction R11264. No gene is listed for this step.
4. (Z)-But-2-ene-1,2,3-tricarboxylate <=> (2S,3R)-3-Hydroxybutane-1,2,3-tricarboxylate. (2S,3R)-3-Hydroxybutane-1,2,3-tricarboxylate <=> (Z)-But-2-ene-1,2,3-tricarboxylate + H2O (R04425, EC 4.2.1.99). Catalysed by aconitate hydratase 2 / 2-methylisocitrate dehydratase: KPNIH10_04245; aconitate hydratase A / 2-methylisocitrate dehydratase: KPNIH10_10790.
5. (2S,3R)-3-Hydroxybutane-1,2,3-tricarboxylate <=> Succinate. (2S,3R)-3-Hydroxybutane-1,2,3-tricarboxylate <=> Pyruvate + Succinate (R00409, EC 4.1.3.30). Catalysed by isocitrate/methylisocitrate lyase: KPNIH10_01260.
6. Succinate <=> Fumarate. Reaction R02164 (sdhA, sdhB, sdhC, sdhD, KPNIH10_02070, KPNIH10_02065, KPNIH10_02060, KPNIH10_02055), as in step 8 of module M00009.
7. Fumarate <=> (S)-Malate. Reaction R01082 (KPNIH10_15375, KPNIH10_12105, KPNIH10_12255, fumC), as in step 9 of module M00009.
8. (S)-Malate <=> Oxaloacetate. Reaction R00342 (KPNIH10_23760), as in step 10 of module M00009. Alternatively: Reaction R00361 (KPNIH10_12295, KPNIH10_18035), as in step 10 of module M00009.

Purine degradation, xanthine => urea (module M00546, partly present)
1. Xanthine <=> Urate. Reaction R02103 or R02107. No gene is listed for this step.
2. Urate <=> 5-Hydroxyisourate. Urate + NADH + H+ + Oxygen <=> 5-Hydroxyisourate + NAD+ + H2O (R09514, EC 1.14.13.113). Catalysed by FAD-dependent urate hydroxylase: KPNIH10_12940.
3. 5-Hydroxyisourate <=> 5-Hydroxy-2-oxo-4-ureido-2,5-dihydro-1H-imidazole-5-carboxylate. 5-Hydroxyisourate + H2O <=> 5-Hydroxy-2-oxo-4-ureido-2,5-dihydro-1H-imidazole-5-carboxylate (R06601, EC 3.5.2.17). Catalysed by 5-hydroxyisourate hydrolase: KPNIH10_06510, KPNIH10_12955.
4. 5-Hydroxy-2-oxo-4-ureido-2,5-dihydro-1H-imidazole-5-carboxylate <=> (S)-Allantoin. 5-Hydroxy-2-oxo-4-ureido-2,5-dihydro-1H-imidazole-5-carboxylate <=> (S)-Allantoin + CO2 (R06604, EC 4.1.1.97). Catalysed by 2-oxo-4-hydroxy-4-carboxy-5-ureidoimidazoline decarboxylase: KPNIH10_12950.
5. (S)-Allantoin <=> Allantoate. (S)-Allantoin + H2O <=> Allantoate (R02425, EC 3.5.2.5). Catalysed by allantoinase: KPNIH10_13625.
6. Allantoate <=> Urea. Reaction R02422. No gene is listed for this step.

Cysteine biosynthesis, methionine => cysteine (module M00609, partly present)
1. L-Methionine <=> S-Adenosyl-L-methionine. Reaction R00177 (KPNIH10_22135), as in step 1 of module M00034.
2. S-Adenosyl-L-methionine <=> S-Adenosyl-L-homocysteine. Reaction R10404. No gene is listed for this step.
3. S-Adenosyl-L-homocysteine <=> S-Ribosyl-L-homocysteine. S-Adenosyl-L-homocysteine + H2O <=> S-Ribosyl-L-homocysteine + Adenine (R00194, EC 3.2.2.9). Catalysed by adenosylhomocysteine nucleosidase: KPNIH10_04520.
4. S-Ribosyl-L-homocysteine <=> L-Homocysteine. S-Ribosyl-L-homocysteine <=> (S)-4,5-Dihydroxypentane-2,3-dione + L-Homocysteine (R01291, EC 4.4.1.21). Catalysed by S-ribosylhomocysteine lyase: KPNIH10_20385.
5. L-Homocysteine <=> L-Cystathionine. Reaction R10305. No gene is listed for this step.
6. L-Cystathionine <=> L-Cysteine. L-Cystathionine + H2O <=> L-Cysteine + Ammonia + 2-Oxobutanoate (R01001, EC 4.4.1.1). Catalysed by cystathionine gamma-lyase: KPNIH10_22600.

Adenine ribonucleotide degradation, AMP => Urate (module M00958, partly present)
1. AMP <=> IMP. Reaction R00181. No gene is listed for this step.
2. IMP <=> Inosine. IMP + H2O <=> Inosine + Orthophosphate (R01126, EC 3.1.3.5, 3.1.3.-). Catalysed by 5'-nucleotidase: KPNIH10_07660; 5'/3'-nucleotidase: surE (KPNIH10_20825); 5'-nucleotidase / UDP-sugar diphosphatase: ushA (KPNIH10_06035); GMP/IMP 5'-nucleotidase: KPNIH10_24500.
3. From the substrate of step 1: AMP <=> Adenosine. AMP + H2O <=> Adenosine + Orthophosphate (R00183, EC 3.1.3.5). Catalysed by 5'-nucleotidase: KPNIH10_07660; 5'/3'-nucleotidase: surE; 5'-nucleotidase / UDP-sugar diphosphatase: ushA.
4. Adenosine <=> Inosine. Adenosine + H2O <=> Inosine + Ammonia (R01560, EC 3.5.4.4). Catalysed by adenosine deaminase: KPNIH10_14510; purine-nucleoside/S-methyl-5'-thioadenosine phosphorylase / adenosine deaminase: KPNIH10_15290, KPNIH10_19745.
5. Inosine <=> Hypoxanthine. Inosine + Orthophosphate <=> Hypoxanthine + alpha-D-Ribose 1-phosphate (R01863, EC 2.4.2.1). Catalysed by purine-nucleoside phosphorylase: deoD (KPNIH10_03535); purine-nucleoside/S-methyl-5'-thioadenosine phosphorylase / adenosine deaminase: KPNIH10_15290, KPNIH10_19745; purine/pyrimidine-nucleoside phosphorylase: KPNIH10_05380.
6. Hypoxanthine <=> Xanthine. Reaction R01768 or R01769. No gene is listed for this step.
7. Xanthine <=> Urate. Reaction R02103 or R02107. No gene is listed for this step.

GABA (gamma-Aminobutyrate) shunt (module M00027, partly present)
1. L-Glutamate <=> 4-Aminobutanoate. Reaction R00261. No gene is listed for this step.
2. 4-Aminobutanoate <=> Succinate semialdehyde. 4-Aminobutanoate + 2-Oxoglutarate <=> Succinate semialdehyde + L-Glutamate (R01648, EC 2.6.1.19). Catalysed by 4-aminobutyrate aminotransferase: KPNIH10_24785; 4-aminobutyrate aminotransferase / (S)-3-amino-2-methylpropionate transaminase / 5-aminovalerate transaminase: KPNIH10_04930.
3. Succinate semialdehyde <=> Succinate. Succinate semialdehyde + NAD+ + H2O <=> Succinate + NADH + H+ (R00713, EC 1.2.1.16, 1.2.1.24). Catalysed by succinate-semialdehyde dehydrogenase / glutarate-semialdehyde dehydrogenase: KPNIH10_03165, gabD; succinate-semialdehyde dehydrogenase: KPNIH10_12775. Alternatively: Succinate semialdehyde + NADP+ + H2O <=> Succinate + NADPH + H+ (R00714, EC 1.2.1.16, 1.2.1.79). Catalysed by succinate-semialdehyde dehydrogenase / glutarate-semialdehyde dehydrogenase: KPNIH10_03165, gabD; succinate-semialdehyde dehydrogenase: KPNIH10_12775.

C1-unit interconversion, prokaryotes (module M00140, partly present)
1. Tetrahydrofolate <=> 5,10-Methylenetetrahydrofolate. Reaction R00945 (KPNIH10_19540), as in step 1 of module M00346.
2. 5,10-Methylenetetrahydrofolate <=> 5,10-Methenyltetrahydrofolate. 5,10-Methylenetetrahydrofolate + NADP+ <=> 5,10-Methenyltetrahydrofolate + NADPH (R01220, EC 1.5.1.5). Catalysed by methylenetetrahydrofolate dehydrogenase (NADP+) / methenyltetrahydrofolate cyclohydrolase: KPNIH10_06150.
3. 5,10-Methenyltetrahydrofolate <=> 10-Formyltetrahydrofolate. 5,10-Methenyltetrahydrofolate + H2O <=> 10-Formyltetrahydrofolate + H+ (R01655, EC 3.5.4.9). Catalysed by methylenetetrahydrofolate dehydrogenase (NADP+) / methenyltetrahydrofolate cyclohydrolase: KPNIH10_06150.
4. 10-Formyltetrahydrofolate <=> Tetrahydrofolate. Reaction R00943. No gene is listed for this step.

Isoleucine biosynthesis, pyruvate => 2-oxobutanoate (module M00535, partly present)
1. Pyruvate <=> (R)-2-Methylmalate. Reaction R07399. No gene is listed for this step.
2. (R)-2-Methylmalate <=> 2-Methylmaleate. (R)-2-Methylmalate <=> 2-Methylmaleate + H2O (R03896, EC 4.2.1.35). Catalysed by 3-isopropylmalate/(R)-2-methylmalate dehydratase large subunit: KPNIH10_04015; 3-isopropylmalate/(R)-2-methylmalate dehydratase small subunit: leuD.
3. 2-Methylmaleate <=> D-erythro-3-Methylmalate. 2-Methylmaleate + H2O <=> D-erythro-3-Methylmalate (R03898, EC 4.2.1.35). Catalysed by 3-isopropylmalate/(R)-2-methylmalate dehydratase large subunit: KPNIH10_04015; 3-isopropylmalate/(R)-2-methylmalate dehydratase small subunit: leuD.
4. D-erythro-3-Methylmalate <=> 2-Oxobutanoate. 2-Oxobutanoate + CO2 + NADH + H+ <=> D-erythro-3-Methylmalate + NAD+ (R00994, EC 1.1.1.85). Catalysed by 3-isopropylmalate dehydrogenase: KPNIH10_04020.

Guanine ribonucleotide degradation, GMP => Urate (module M00959, partly present)
1. GMP <=> Guanosine. GMP + H2O <=> Guanosine + Orthophosphate (R01227, EC 3.1.3.5, 3.1.3.-). Catalysed by 5'-nucleotidase: KPNIH10_07660; 5'/3'-nucleotidase: surE; 5'-nucleotidase / UDP-sugar diphosphatase: ushA; GMP/IMP 5'-nucleotidase: KPNIH10_24500.
2. Guanosine <=> Guanine. Guanosine + Orthophosphate <=> Guanine + alpha-D-Ribose 1-phosphate (R02147, EC 2.4.2.1). Catalysed by purine-nucleoside phosphorylase: deoD; purine-nucleoside/S-methyl-5'-thioadenosine phosphorylase / adenosine deaminase: KPNIH10_15290, KPNIH10_19745; purine/pyrimidine-nucleoside phosphorylase: KPNIH10_05380.
3. Guanine <=> Xanthine. Guanine + H2O <=> Xanthine + Ammonia (R01676, EC 3.5.4.3). Catalysed by guanine deaminase: KPNIH10_13645, KPNIH10_18550.
4. Xanthine <=> Urate. Reaction R02103 or R02107. No gene is listed for this step.

Toluene degradation, toluene => benzoate (module M00538, partly present)
1. Toluene <=> Benzyl alcohol. Reaction R02550. No gene is listed for this step.
2. Benzyl alcohol <=> Benzaldehyde. Benzyl alcohol + NAD+ <=> Benzaldehyde + NADH + H+ (R01763, EC 1.1.1.90). Catalysed by aryl-alcohol dehydrogenase: KPNIH10_14440.
3. Benzaldehyde <=> Benzoate. Benzaldehyde + NAD+ + H2O <=> Benzoate + NADH + H+ (R01419, EC 1.2.1.28). Catalysed by benzaldehyde dehydrogenase (NAD): KPNIH10_14285.

GDP-DDmanHep biosynthesis, sedoheptulose-7P => GDP-DDmanHep (module M01028, partly present)
1. Sedoheptulose 7-phosphate <=> D-glycero-alpha-D-manno-Heptose 7-phosphate (R09769, EC 5.3.1.28). Catalysed by D-sedoheptulose 7-phosphate isomerase: gmhA.
2. D-glycero-alpha-D-manno-Heptose 7-phosphate <=> D-glycero-alpha-D-manno-Heptose 1,7-bisphosphate. Reaction R09770. No gene is listed for this step.
3. D-glycero-alpha-D-manno-Heptose 1,7-bisphosphate <=> D-glycero-alpha-D-manno-Heptose 1-phosphate. D-glycero-alpha-D-manno-Heptose 1,7-bisphosphate + H2O <=> D-glycero-alpha-D-manno-Heptose 1-phosphate + Orthophosphate (R09771, EC 3.1.3.83). Catalysed by D-glycero-D-manno-heptose 1,7-bisphosphate phosphatase: KPNIH10_04720.
4. D-glycero-alpha-D-manno-Heptose 1-phosphate <=> GDP-D-glycero-alpha-D-manno-heptose. Reaction R09772. No gene is listed for this step.

Further reactions
* 3-Hydroxypropionyl-CoA <=> Propenoyl-CoA. 3-Hydroxypropionyl-CoA <=> Propenoyl-CoA + H2O (R03045, EC 4.2.1.17). Catalysed by enoyl-CoA hydratase: KPNIH10_11885; 3-hydroxyacyl-CoA dehydrogenase / enoyl-CoA hydratase / 3-hydroxybutyryl-CoA epimerase: fadJ; 3-hydroxyacyl-CoA dehydrogenase / enoyl-CoA hydratase / 3-hydroxybutyryl-CoA epimerase / enoyl-CoA isomerase: fadB.
* Propenoyl-CoA <=> Propanoyl-CoA. Propanoyl-CoA + NADP+ <=> Propenoyl-CoA + NADPH + H+ (R00919, EC 1.3.1.-). Catalysed by acrylyl-CoA reductase (NADPH): KPNIH10_16990.
